5-methylbenzimidazolyl adenosylcobamide biosynthesis from adenosylcobinamide-GDP in an organism or community that the file does not name
Subsystem of output_orthofinder_from_HS (PaulineGHG/aucomana), a genome-scale metabolic model of an organism or community that the file does not name. It holds 3 reactions and 3 genes.

reaction | equation | compartment | EC | gene rule | PMID
RXN-19306: nicotinate-nucleotide--dimethylbenzimidazole phosphoribosyltransferase | β-nicotinate D-ribonucleotide + 5-methylbenzimidazole => 5-methylbenzimidazole ribotide phosphate + nicotinate + H+ | cytosol | - | SF2059 | -
RXN-19307: cobalamin 5'-phosphate synthase | adenosylcobinamide-GDP + 5-methylbenzimidazole ribotide phosphate => Coα-[α-(5-methylbenzimidazolyl)]-Coβ-adenosylcobamide 5'-phosphate + GMP + H+ | cytosol | - | SF2060 | -
RXN-19324: alpha-ribazole phosphatase | Coα-[α-(5-methylbenzimidazolyl)]-Coβ-adenosylcobamide 5'-phosphate + H2O => Coα-[α-(5-methylbenzimidazolyl)]-Coβ-adenosylcobamide + phosphate | cytosol | - | SF0643 | -

Genes: SF2059, SF2060, SF0643